Path2Models BMID000000142494: Ascorbate and aldarate metabolism
Organism: Neisseria meningitidis serogroup B (strain M01-240355)
1 reaction and 1 gene.
The model assigns no subsystems; reactions are grouped by the KEGG pathway of their KEGG reaction, so a group may be only a fragment of its pathway. Arrows are two-way because the pipeline did not curate directions.

reaction | equation | compartment | EC | gene rule | PMID
MNXR60472_i: R07671 | ascorbate + Protein N(pi)-phospho-L-histidine <=> Protein histidine + L-ascorbate-6-phosphate | intracellular | 2.7.1.69 | NMBM01240355_1981 | -